2702.514 (emmamglass/ProbioticsAndWomensHealth): Primary bile acid biosynthesis
Organism: Gardnerella vaginalis
4 reactions and 1 gene.
The model file names no subsystems; reactions are grouped by the subsystem or pathway that their identifiers have in BiGG, VMH, KEGG or MetaCyc, so a group may be only a fragment of its pathway.
The model names genes by KEGG entries, such as metg:HT051_02635. These are probably homologs, not this organism's own genes.

1. Glycochenodeoxycholate amidohydrolase, EC 3.5.1.24
   Glycochenodeoxycholate + H2O <=> Chenodiol + Glycine  (cytosol)
   Genes: metg:HT051_02635

2. Glycocholate amidohydrolase, EC 3.5.1.24
   Glycocholate + H2O <=> Cholate + Glycine  (cytosol)
   Genes: metg:HT051_02635

3. Taurocholate amidohydrolase, EC 3.5.1.24
   Taurocholate + H2O <=> Taurine + Cholate  (cytosol)
   Genes: metg:HT051_02635

4. chenodeoxycholoyltaurine amidohydrolase, EC 3.5.1.24, 3.5.1.74
   Taurochenodeoxycholate + H2O <=> Taurine + Chenodiol  (cytosol)
   Genes: metg:HT051_02635